Thiamine metabolism in an organism or community that the file does not name
Subsystem of Eubacterium_rectale_M104_1_fna_assembly_RAST_fbamodel_SEED_model (hzauzqy/Exogenous-Nutrients), a genome-scale metabolic model of an organism or community that the file does not name. It holds 9 reactions and 7 genes.
The model file names no subsystems; reactions are grouped by the subsystem or pathway that their identifiers have in BiGG, VMH, KEGG or MetaCyc, so a group may be only a fragment of its pathway.

reaction | equation | compartment | EC | gene rule | PMID
ATP:4-amino-5-hydroxymethyl-2-methylpyrimidine 5-phosphotransferase | ATP + Toxopyrimidine -> H+ + ADP + 4-Amino-5-phosphomethyl-2-methylpyrimidine | cytosol_0 | 2.7.1.49 | COBRAProtein355 [Eubacterium_rectale_M104_1.fna_assembly.RAST.CDS.811] | -
ATP:4-amino-2-methyl-5-phosphomethylpyrimidine phosphotransferase | H+ + ATP + 4-Amino-5-phosphomethyl-2-methylpyrimidine -> ADP + 4-Amino-2-methyl-5-diphosphomethylpyrimidine | cytosol_0 | 2.7.4.7 | COBRAProtein355 [Eubacterium_rectale_M104_1.fna_assembly.RAST.CDS.811] | -
2 methyl 4 amino 5 hydroxymethylpyrimidine diphosphate 4 methyl 5 2 phosphoethyl thiazole 2 methyl 4 aminopyridine 5 methenyltransferase | 4-Methyl-5--2-phosphoethyl-thiazole + 4-Amino-2-methyl-5-diphosphomethylpyrimidine -> PPi + Thiamine phosphate | cytosol_0 | 2.5.1.3 | COBRAProtein213 [Eubacterium_rectale_M104_1.fna_assembly.RAST.CDS.812] | -
thiamine phosphate diphosphorylase | 2 H+ + 4-Amino-2-methyl-5-diphosphomethylpyrimidine + 2-(2-Carboxy-4-methylthiazol-5-yl)ethyl phosphate -> PPi + CO2 + Thiamine phosphate | cytosol_0 | 2.5.1.3 | COBRAProtein213 [Eubacterium_rectale_M104_1.fna_assembly.RAST.CDS.812] | -
thiC gene name | S-Adenosyl-L-methionine + AIR <-> H+ + Formate + L-Methionine + 4-Amino-5-phosphomethyl-2-methylpyrimidine + 5'-Deoxyadenosine + CO | cytosol_0 | 4.1.99.17 | COBRAProtein634 [Eubacterium_rectale_M104_1.fna_assembly.RAST.CDS.810] | -
ATP thiamine diphosphotransferase | ATP + Thiamin -> H+ + AMP + TPP | cytosol_0 | 2.7.6.2 | COBRAProtein532 [Eubacterium_rectale_M104_1.fna_assembly.RAST.CDS.626] | -
1-Deoxy-D-xylulose-5-phosphate pyruvate-lyase (carboxylating) | H+ + Pyruvate + Glyceraldehyde3-phosphate -> CO2 + 1-deoxy-D-xylulose5-phosphate | cytosol_0 | 2.2.1.7 | COBRAProtein583 [Eubacterium_rectale_M104_1.fna_assembly.RAST.CDS.3200] | -
ATP:4-methyl-5-(2-hydroxyethyl)-thiazole 2-phosphotransferase | ATP + 4-Methyl-5--2-hydroxyethyl-thiazole -> H+ + ADP + 4-Methyl-5--2-phosphoethyl-thiazole | cytosol_0 | 2.7.1.50 | COBRAProtein594 [Eubacterium_rectale_M104_1.fna_assembly.RAST.CDS.813] | -
2-(2-carboxy-4-methylthiazol-5-yl)ethyl phosphate isomerase | (2R,5Z)-4-methyl-5-[2-(phosphonatooxy)ethylidene]-2,5-dihydro-1,3-thiazole-2-carboxylate -> 2-(2-Carboxy-4-methylthiazol-5-yl)ethyl phosphate | cytosol_0 | 5.3.99.10 | COBRAProtein653 [Eubacterium_rectale_M104_1.fna_assembly.RAST.CDS.433] | -

Genes: COBRAProtein213, COBRAProtein355, COBRAProtein532, COBRAProtein583, COBRAProtein594, COBRAProtein653, COBRAProtein634